2420308.3 (emmamglass/Bacterial_Pathogens_GENRE_Database): Fatty acid biosynthesis
Organism: Streptococcus sp. FDAARGOS_520
39 reactions and 19 genes.
The model file names no subsystems; reactions are grouped by the subsystem or pathway that their identifiers have in BiGG, VMH, KEGG or MetaCyc, so a group may be only a fragment of its pathway.
The model names genes by KEGG entries, such as sag:SAG0891. These are probably homologs, not this organism's own genes.

1. Fatty-Acyl-Acp Hydrolase (N-C8:0) (rxn34727_c), EC 3.1.2.-, 3.1.2.14
   Octanoyl-ACP + H2O <=> octanoate + ACP + H+  (cytosol)
   Genes: sag:SAG0891

2. Fatty-Acyl-Acp Hydrolase (N-C10:0) (rxn34719_c), EC 3.1.2.-, 3.1.2.14
   Decanoyl-ACP + H2O <=> Decanoate + H+ + ACP  (cytosol)
   Genes: sag:SAG0891

3. 3.1.2.21-RXN (rxn37968_c), EC 3.1.2.14
   Dodecanoyl-ACP + H2O <=> ddca + H+ + ACP  (cytosol)
   Genes: sag:SAG0891

4. FabD (rxn30156_c), EC 2.3.1.39, 2.3.1.85, 2.3.1.86
   Malonyl-CoA + H+ + ACP <=> Malonyl-acyl-carrierprotein- + CoA  (cytosol)
   Genes: sag:SAG0347 or fno:Fnod_0611

5. 3-oxo-hexanoyl-[acyl-carrier protein] synthase (rxn38482_c), EC 2.3.1.179, 2.3.1.180, 2.3.1.41
   Butyryl-ACP + Malonyl-acyl-carrierprotein- <=> CO2 + 3-Oxohexanoyl-[acp] + ACP  (cytosol)
   Genes: aok:A3BBH6_12050 or bmq:BMQ_pBM50048 or sag:SAG0349

6. 3-Hydroxyhexanoyl-[Acyl-Carrier Protein] Reductase (rxn38484_c), EC 1.1.1.100, 2.3.1.85, 2.3.1.86
   NADP + D-3-Hydroxyhexanoyl-[acp] <=> 3-Oxohexanoyl-[acp] + NADPH  (cytosol)
   Genes: sag:SAG0348 or tte:TTE1472 or sag:SAG1544

7. 3-oxoacyl-[acyl-carrier-protein] synthase (rxn31276_c), EC 2.3.1.179, 2.3.1.180, 2.3.1.41
   Myristoyl-ACP + Malonyl-acyl-carrierprotein- <=> CO2 + 3-oxohexadecanoyl-acp + ACP  (cytosol)
   Genes: aok:A3BBH6_12050 or bmq:BMQ_pBM50048 or sag:SAG0349

8. (3R)-3-Hydroxypalmitoyl-[acyl-carrier-protein]:NADP+ oxidoreductase (rxn31257_c), EC 1.1.1.100, 2.3.1.85, 2.3.1.86
   NADP + 2 H+ + R-3-hydroxypalmitoyl-acyl-carrierprotein- <=> 3-oxohexadecanoyl-acp + NADPH  (cytosol)
   Genes: sag:SAG0348 or tte:TTE1472 or sag:SAG1544

9. 3-oxo-decanoyl-[acyl-carrier protein] synthase (rxn38486_c), EC 2.3.1.179, 2.3.1.180, 2.3.1.41
   Octanoyl-ACP + Malonyl-acyl-carrierprotein- <=> CO2 + 3-oxodecanoyl-acp + ACP  (cytosol)
   Genes: aok:A3BBH6_12050 or bmq:BMQ_pBM50048 or sag:SAG0349

10. (3R)-3-Hydroxydecanoyl-[acyl-carrier-protein]:NADP+ oxidoreductase (rxn31255_c), EC 1.1.1.100, 2.3.1.85, 2.3.1.86
   NADP + (R)-3-Hydroxydecanoyl-[acyl-carrier protein] <=> 3-oxodecanoyl-acp + NADPH + H+  (cytosol)
   Genes: sag:SAG0348 or tte:TTE1472 or sag:SAG1544

11. Beta-Ketoacyl-Acp Synthetase (rxn38490_c), EC 2.3.1.179, 2.3.1.180, 2.3.1.41
   Dodecanoyl-ACP + Malonyl-acyl-carrierprotein- <=> CO2 + 3-oxotetradecanoyl-acp + ACP  (cytosol)
   Genes: aok:A3BBH6_12050 or bmq:BMQ_pBM50048 or sag:SAG0349

12. 3-Oxo-Meristoyl-[Acyl-Carrier Protein] Reductase (rxn38492_c), EC 1.1.1.100, 2.3.1.85, 2.3.1.86
   NADP + HMA <=> 3-oxotetradecanoyl-acp + NADPH  (cytosol)
   Genes: sag:SAG0348 or tte:TTE1472 or sag:SAG1544

13. 3-oxo-octanoyl-[acyl-carrier protein] synthase (rxn38485_c), EC 2.3.1.179, 2.3.1.180, 2.3.1.41
   H+ + Hexanoyl-ACP + Malonyl-acyl-carrierprotein- <=> CO2 + 3-oxooctanoyl-acp + ACP  (cytosol)
   Genes: aok:A3BBH6_12050 or bmq:BMQ_pBM50048 or sag:SAG0349

14. (3R)-3-Hydroxyoctanoyl-[acyl-carrier-protein]:NADP+ oxidoreductase (rxn31256_c), EC 1.1.1.100, 2.3.1.85, 2.3.1.86
   NADP + (R)-3-Hydroxyoctanoyl-[acyl-carrier protein] <=> 3-oxooctanoyl-acp + NADPH + H+  (cytosol)
   Genes: sag:SAG0348 or tte:TTE1472 or sag:SAG1544

15. Acetoacetyl-[Acyl-Carrier Protein] Synthase (rxn37965_c), EC 2.3.1.179, 2.3.1.180, 2.3.1.41
   Acetyl-ACP + Malonyl-acyl-carrierprotein- <=> CO2 + Acetoacetyl-ACP + ACP  (cytosol)
   Genes: aok:A3BBH6_12050 or bmq:BMQ_pBM50048 or sag:SAG0349

16. (3R)-3-Hydroxybutanoyl-[acyl-carrier protein]:NADP+ oxidoreductase (rxn31254_c), EC 1.1.1.100, 2.3.1.85, 2.3.1.86
   NADP + (R)-3-Hydroxybutanoyl-[acyl-carrier protein] <=> Acetoacetyl-ACP + NADPH  (cytosol)
   Genes: sag:SAG0348 or tte:TTE1472 or sag:SAG1544

17. 3-oxo-dodecanoyl-[acyl-carrier protein] synthase (rxn38487_c), EC 2.3.1.179, 2.3.1.180, 2.3.1.41
   Decanoyl-ACP + Malonyl-acyl-carrierprotein- <=> CO2 + 3-oxododecanoyl-acp + ACP  (cytosol)
   Genes: aok:A3BBH6_12050 or bmq:BMQ_pBM50048 or sag:SAG0349

18. 3-Oxo-Dodecanoyl-[Acyl-Carrier Protein] Reductase (rxn38489_c), EC 1.1.1.100, 2.3.1.85, 2.3.1.86
   NADP + D-3-Hydroxydodecanoyl-[acp] <=> 3-oxododecanoyl-acp + NADPH  (cytosol)
   Genes: sag:SAG0348 or tte:TTE1472 or sag:SAG1544

19. 3-Oxoacyl-[Acyl-Carrier-Protein] Synthase Homolog (rxn30096_c), EC 2.3.1.-, 2.3.1.179, 2.3.1.41
   H+ + hexadecanoyl-acp + Malonyl-acyl-carrierprotein- <=> CO2 + ACP + 3-Oxostearoyl-[acp]  (cytosol)
   Genes: aok:A3BBH6_12050 or bmq:BMQ_pBM50048 or sag:SAG0349

20. 3-oxoacyl-[acyl-carrier-protein] reductase (rxn30175_c), EC 1.1.1.100
   3-Oxostearoyl-[acp] + NADPH + H+ <=> NADP + 3-Hydroxystearoyl-[acp]  (cytosol)
   Genes: sag:SAG0348 or tte:TTE1472 or sag:SAG1544

21. 3-Hydroxyacyl-Thioester Dehydratase (rxn30140_c), EC 4.2.1.-
   3-Hydroxystearoyl-[acp] <=> H2O + (2E)-Octadecenoyl-[acp]  (cytosol)
   Genes: sag:SAG0666 or sag:SAG0351

22. Trans-Octadec-2-Enoyl-[Acyl-Carrier-Protein] Reductase (rxn25720_c), EC 1.3.1.-, 1.3.1.9
   Stearoyl-[acyl-carrier protein] + NAD <=> (2E)-Octadecenoyl-[acp] + NADH + H+  (cytosol)
   Genes: sag:SAG0346

23. Acyl-Coenzyme A Ligase (rxn37337_c), EC 6.2.1.3
   Palmitate + ATP + CoA => Palmitoyl-CoA + PPi + AMP + H+  (cytosol)
   Genes: sag:SAG0467 or hhc:M911_15800

24. ACCOACr (rxn38011_c), EC 6.4.1.2
   H2CO3 + ATP + Acetyl-CoA => ADP + Phosphate + H+ + Malonyl-CoA  (cytosol)
   Genes: sag:SAG0353 or sag:SAG0354 or sag:SAG0350 or sag:SAG0352

25. 2enoyl-acp reductase (c4:0) (rxn31253_c), EC 1.3.1.9, 2.3.1.86
   Butyryl-ACP + NAD <=> But-2-enoyl-[acyl-carrier protein] + NADH + 2 H+  (cytosol)
   Genes: sag:SAG0346

26. Crotonoyl-[Acyl-Carrier-Protein] Hydratase (rxn31321_c), EC 4.2.1.58
   (R)-3-Hydroxybutanoyl-[acyl-carrier protein] <=> H2O + But-2-enoyl-[acyl-carrier protein]  (cytosol)
   Genes: sag:SAG0666 or sag:SAG0351

27. C-acyltransferase(decarboxylating, oxoacyl- and enoyl-reducing) (rxn31275_c), EC 1.3.1.9, 2.3.1.86
   Myristoyl-ACP + NAD <=> (2E)-Tetradecenoyl-[acp] + NADH + 2 H+  (cytosol)
   Genes: sag:SAG0346

28. Fatty-Acid Synthase (rxn31326_c), EC 2.3.1.85, 2.3.1.86, 4.2.1.59
   HMA <=> H2O + (2E)-Tetradecenoyl-[acp]  (cytosol)
   Genes: sag:SAG0666 or sag:SAG0351

29. Trans Dodec-2-Enoyl-[Acp] Reductase (rxn25749_c), EC 1.3.1.9, 2.3.1.86
   NAD + Dodecanoyl-ACP <=> (2E)-Dodecenoyl-[acp] + NADH + 2 H+  (cytosol)
   Genes: sag:SAG0346

30. Fatty-Acid Synthase (rxn31325_c), EC 2.3.1.85, 2.3.1.86, 4.2.1.58
   D-3-Hydroxydodecanoyl-[acp] <=> H2O + (2E)-Dodecenoyl-[acp]  (cytosol)
   Genes: sag:SAG0666 or sag:SAG0351

31. 2enoyl-acp reductase (c16:0) (rxn31277_c), EC 1.3.1.9, 2.3.1.86
   hexadecanoyl-acp + NAD <=> (2E)-Hexadecenoyl-[acp] + NADH + H+  (cytosol)
   Genes: sag:SAG0346

32. Fatty-Acid Synthase (rxn31327_c), EC 2.3.1.85, 2.3.1.86, 4.2.1.61
   R-3-hydroxypalmitoyl-acyl-carrierprotein- + 2 H+ <=> H2O + (2E)-Hexadecenoyl-[acp]  (cytosol)
   Genes: sag:SAG0666 or sag:SAG0351

33. Trans Oct-2-Enoyl-[Acp] Reductase (rxn25746_c), EC 1.3.1.9, 2.3.1.86
   NAD + Octanoyl-ACP <=> (2E)-Octenoyl-[acp] + NADH + H+  (cytosol)
   Genes: sag:SAG0346

34. Fatty-Acid Synthase (rxn31323_c), EC 2.3.1.85, 2.3.1.86, 4.2.1.58
   (R)-3-Hydroxyoctanoyl-[acyl-carrier protein] <=> H2O + (2E)-Octenoyl-[acp]  (cytosol)
   Genes: sag:SAG0666 or sag:SAG0351

35. 2enoyl-acp reductase (c10:0) (rxn31272_c), EC 1.3.1.9, 2.3.1.86
   NAD + Decanoyl-ACP <=> (2E)-Decenoyl-[acp] + NADH + 2 H+  (cytosol)
   Genes: sag:SAG0346

36. Fatty-Acid Synthase (rxn31324_c), EC 2.3.1.85, 2.3.1.86, 4.2.1.58
   (R)-3-Hydroxydecanoyl-[acyl-carrier protein] <=> H2O + H+ + (2E)-Decenoyl-[acp]  (cytosol)
   Genes: sag:SAG0666 or sag:SAG0351

37. decenoyl-[acyl-carrier-protein] delta2-trans-delta3-cis-isomerase (rxn07455_c), EC 5.3.3.14
   (2E)-Decenoyl-[acp] <=> cis-3-Decenoyl-[acyl-carrier protein]  (cytosol)
   Genes: sag:SAG0342

38. Trans Hex-2-Enoyl-[Acp]-Reductase (rxn25745_c), EC 1.3.1.9, 2.3.1.86
   Hexanoyl-ACP + NAD <=> (2E)-Hexenoyl-[acp] + NADH + H+  (cytosol)
   Genes: sag:SAG0346

39. Fatty-Acid Synthase (rxn31322_c), EC 2.3.1.85, 2.3.1.86, 4.2.1.58
   D-3-Hydroxyhexanoyl-[acp] <=> H2O + (2E)-Hexenoyl-[acp]  (cytosol)
   Genes: sag:SAG0666 or sag:SAG0351